Bacteroides sp. 4_3_47FAA (cgj-tang/MAMBO_MCMC_run): Aminosugar metabolism
Organism: Bacteroides sp.
4 reactions and 6 genes.
The model file names no subsystems; reactions are grouped by the subsystem or pathway that their identifiers have in BiGG, VMH, KEGG or MetaCyc, so a group may be only a fragment of its pathway.

reaction | equation | compartment | EC | gene rule | PMID
N-acetylglucosamine 2-epimerase | N-acetyl-D-glucosamine <=> N-acetyl-D-mannosamine | cytosol | 5.1.3.8 | 0000000.0.peg.790 | -
UDP-N-acetyl-D-glucosamine 2-epimerase (Hydrolysis) | H2O + UDP-N-acetyl-alpha-D-glucosamine(2-) <=> N-acetyl-D-mannosamine + H+ + UDP | cytosol | 5.1.3.14 | 0000000.0.peg.1257 | -
beta-1,4-N-acetylmannosaminyltransferase | UDP-N-acetyl-D-mannosamine + Undecaprenyl diphospho N-acetyl-glucosamine <=> N-Acetyl-beta-D-mannosaminyl-1,4-N-acetyl-D- glucosaminyldiphosphoundecaprenol + H+ + UDP | cytosol | 2.4.1.187 | 0000000.0.peg.1167 or 0000000.0.peg.3684 or 0000000.0.peg.973 | -
UDP-N-acetylglucosamine 1-carboxyvinyltransferase (EC 2.5.1.7) | Phosphoenolpyruvate + UDP-N-acetyl-alpha-D-glucosamine(2-) <=> phosphate + UDP-N-acetyl-3-O-(1-carboxyvinyl)-D-glucosamine | cytosol | 2.5.1.7 | 0000000.0.peg.4129 | -

Genes: 0000000.0.peg.790, 0000000.0.peg.1167, 0000000.0.peg.3684, 0000000.0.peg.973, 0000000.0.peg.1257, 0000000.0.peg.4129